# Cardiolipin Biosynthesis CL(22:6(4Z,7Z,10Z,13Z,16Z,19Z)/16:1(9Z)/20:4(5Z,8Z,11Z,14Z)/16:1(9Z)) (SMP0237235)

Organism: Homo sapiens
Category: Metabolite Pathway / Metabolic

## Reactions among these elements
1. Dihydroxyacetone phosphate + NADH => Glycerol 3-phosphate + NAD; catalysed by Glycerol-3-phosphate dehydrogenase [NAD(+)], cytoplasmic (GPD1)
2. Docosahexaenoyl-CoA + Glycerol 3-phosphate => Coenzyme A + LysoPA(22:6(4Z,7Z,10Z,13Z,16Z,19Z)/0:0); catalysed by Glycerol-3-phosphate acyltransferase (GPAM)
3. LysoPA(22:6(4Z,7Z,10Z,13Z,16Z,19Z)/0:0) + Palmitoleyl-CoA => PA(22:6(4Z,7Z,10Z,13Z,16Z,19Z)/16:1(9Z)) + Coenzyme A; catalysed by 1-Acyl-sn-glycerol-3-phosphate acyltransferase epsilon (AGPAT5)
4. Cytidine triphosphate + PA(22:6(4Z,7Z,10Z,13Z,16Z,19Z)/16:1(9Z)) => Pyrophosphate + CDP-DG(22:6(4Z,7Z,10Z,13Z,16Z,19Z)/16:1(9Z)); catalysed by Phosphatidate cytidylyltransferase 2 (CDS2)
5. CDP-DG(22:6(4Z,7Z,10Z,13Z,16Z,19Z)/16:1(9Z)) + Glycerol 3-phosphate => PGP(22:6(4Z,7Z,10Z,13Z,16Z,19Z)/16:1(9Z)) + Cytidine monophosphate; catalysed by CDP-diacylglycerol--glycerol-3-phosphate 3-phosphatidyltransferase, mitochondrial (PGS1)

## Proteins
Glycerol-3-phosphate dehydrogenase [NAD(+)], cytoplasmic (GPD1, P21695); 1-Acyl-sn-glycerol-3-phosphate acyltransferase epsilon (AGPAT5, Q9NUQ2); Phosphatidate cytidylyltransferase 2 (CDS2, O95674); CDP-diacylglycerol--glycerol-3-phosphate 3-phosphatidyltransferase, mitochondrial (PGS1, Q32NB8); Phosphatidylglycerophosphatase and protein-tyrosine phosphatase 1 (PTPMT1, Q8WUK0); Cardiolipin synthase (CRLS1, Q9UJA2); Glycerol-3-phosphate acyltransferase

## Genes in the diagram
GPAM

## Metabolites
CDP-DG(20:4(5Z,8Z,11Z,14Z)/16:1(9Z)); CDP-DG(22:6(4Z,7Z,10Z,13Z,16Z,19Z)/16:1(9Z)); Coenzyme A; Cytidine monophosphate; Cytidine triphosphate; Dihydroxyacetone phosphate; Docosahexaenoyl-CoA; Glycerol 3-phosphate; Hydrogen Ion; LysoPA(22:6(4Z,7Z,10Z,13Z,16Z,19Z)/0:0); NAD; NADH; PA(22:6(4Z,7Z,10Z,13Z,16Z,19Z)/16:1(9Z)); Palmitoleyl-CoA; PG(16:0/16:0); PGP(22:6(4Z,7Z,10Z,13Z,16Z,19Z)/16:1(9Z)); Phosphate; Pyrophosphate; Water

## Description
Cardiolipin (CL) is an important component of the inner mitochondrial membrane where it constitutes about 20% of the total lipid composition. It is essential for the optimal function of numerous enzymes that are involved in mitochondrial energy metabolism (Wikipedia). Cardiolipin biosynthesis occurs mainly in the mitochondria, but there also exists an alternative synthesis route for CDP-diacylglycerol that takes place in the endoplasmic reticulum. This second route may supplement this pathway. All membrane-localized enzymes are coloured dark green in the image. First, dihydroxyacetone phosphate (or glycerone phosphate) from glycolysis is used by the cytosolic enzyme glycerol-3-phosphate dehydrogenase [NAD(+)] to synthesize sn-glycerol 3-phosphate. Second, the mitochondrial outer membrane enzyme glycerol-3-phosphate acyltransferase esterifies an acyl-group to the sn-1 position of sn-glycerol 3-phosphate to form 1-acyl-sn-glycerol 3-phosphate (lysophosphatidic acid or LPA). Third, the enzyme 1-acyl-sn-glycerol-3-phosphate acyltransferase converts LPA into phosphatidic acid (PA or 1,2-diacyl-sn-glycerol 3-phosphate) by esterifying an acyl-group to the sn-2 position of the glycerol backbone. PA is then transferred to the inner mitochondrial membrane to continue cardiolipin synthesis. Fourth, magnesium-dependent phosphatidate cytidylyltransferase catalyzes the conversion of PA into CDP-diacylglycerol. Fifth, CDP-diacylglycerol--glycerol-3-phosphate 3-phosphatidyltransferase synthesizes phosphatidylglycerophosphate (PGP). Sixth, phosphatidylglycerophosphatase and protein-tyrosine phosphatase dephosphorylates PGP to form phosphatidylglycerol (PG). Last, cardiolipin synthase catalyzes the synthesis of cardiolipin by transferring a phosphatidyl group from a second CDP-diacylglycerol to PG. It requires a divalent metal cation cofactor.

## References
PMID 16678169, PMID 21173190, PMID 22409430, PMID 18238778, PMID 24549054, PMID 7772607, PMID 14702039, PMID 17974005